A KEGG organism pathway
Organism: Planctomyces sp. SH-PL62 (Prokaryotes > Bacteria > Planctomycetota > Planctomyces) (part 2 of 2)
The steps and any description are KEGG's general ones. This genome's genes are matched to them by orthology.

[Further reactions]
trans,trans-Farnesyl diphosphate <=> all-trans-Octaprenyl diphosphate. trans,trans-Farnesyl diphosphate + 5 Isopentenyl diphosphate <=> all-trans-Octaprenyl diphosphate + 5 Diphosphate (R09248, EC 2.5.1.90). Catalysed by octaprenyl-diphosphate synthase: sdsA (VT85_07430).
Acyl-carrier protein + Malonyl-CoA <=> Malonyl-[acyl-carrier protein]. Malonyl-CoA + Acyl-carrier protein <=> CoA + Malonyl-[acyl-carrier protein] (R01626, EC 2.3.1.39). Catalysed by [acyl-carrier-protein] S-malonyltransferase: fabD (VT85_02685).
Acetyl-CoA <=> Malonyl-CoA. ATP + Acetyl-CoA + HCO3- <=> ADP + Orthophosphate + Malonyl-CoA (R00742, EC 6.4.1.2). Catalysed by acetyl-CoA carboxylase, biotin carboxylase subunit: accC_1 (VT85_01860); acetyl-CoA carboxylase carboxyl transferase subunit alpha: accA (VT85_12710); acetyl-CoA carboxylase carboxyl transferase subunit beta: accD (VT85_15390).
Acetaldehyde <=> Acetate. Acetaldehyde + NAD+ + H2O <=> Acetate + NADH + H+ (R00710, EC 1.2.1.3). Catalysed by aldehyde dehydrogenase (NAD+): gbsA (VT85_12500).
Acetate <=> Acetyl-CoA. ATP + Acetate + CoA <=> AMP + Diphosphate + Acetyl-CoA (R00235, EC 6.2.1.1). Catalysed by acetyl-CoA synthetase: acsA (VT85_06645).
Malonyl-CoA <=> Dodecanoyl-[acyl-carrier protein]. Malonyl-CoA + Acetyl-CoA <=> Dodecanoyl-[acyl-carrier protein] (R11671). Catalysed by 3-oxoacyl-[acyl-carrier protein] reductase: fabG_1 (VT85_01775), gdhI (VT85_12075), fabG_4 (VT85_16860), fabG_6 (VT85_25560), fabG_7 (VT85_26475); enoyl-[acyl-carrier protein] reductase I: fabI (VT85_21880); [acyl-carrier-protein] S-malonyltransferase: fabD.
L-Aspartate <=> Oxaloacetate. L-Aspartate + 2-Oxoglutarate <=> Oxaloacetate + L-Glutamate (R00355, EC 2.6.1.1). Catalysed by aspartate aminotransferase: VT85_11135.
Oxaloacetate <=> Phosphoenolpyruvate. ATP + Oxaloacetate <=> ADP + Phosphoenolpyruvate + CO2 (R00341, EC 4.1.1.49). Catalysed by phosphoenolpyruvate carboxykinase (ATP): pckA (VT85_15935).
Glycerone phosphate <=> sn-Glycerol 1-phosphate. sn-Glycerol 1-phosphate + NAD+ <=> Glycerone phosphate + NADH + H+ (R05679, EC 1.1.1.261). Catalysed by glycerol-1-phosphate dehydrogenase [NAD(P)+]: egsA_1 (VT85_15600), egsA_2 (VT85_15630).
Glycerone phosphate <=> sn-Glycerol 1-phosphate. sn-Glycerol 1-phosphate + NADP+ <=> Glycerone phosphate + NADPH + H+ (R05680, EC 1.1.1.261). Catalysed by glycerol-1-phosphate dehydrogenase [NAD(P)+]: egsA_1, egsA_2.
Pyruvate <=> Phosphoenolpyruvate. ATP + Pyruvate <=> ADP + Phosphoenolpyruvate (R00200, EC 2.7.1.40). Catalysed by pyruvate kinase: pyk (VT85_00650).
Pyruvate <=> Acetyl-CoA. Pyruvate + CoA + NAD+ <=> Acetyl-CoA + CO2 + NADH + H+ (R00209, EC 1.2.1.104). Catalysed by pyruvate dehydrogenase E1 component subunit alpha: acoA (VT85_21005); pyruvate dehydrogenase E1 component subunit beta: bfmBAB (VT85_21000); dihydrolipoyl dehydrogenase: lpd, lpd3; pyruvate dehydrogenase E2 component (dihydrolipoyllysine-residue acetyltransferase): pdhC (VT85_20995).
Pyruvate <=> Acetyl-CoA. 2 Reduced ferredoxin + Acetyl-CoA + CO2 + 2 H+ <=> 2 Oxidized ferredoxin + Pyruvate + CoA (R01196, EC 1.2.7.1). Catalysed by pyruvate-ferredoxin/flavodoxin oxidoreductase: nifJ (VT85_05265).
4-Coumarate <=> 4-Hydroxystyrene. 4-Coumarate <=> 4-Hydroxystyrene + CO2 (R02952, EC 4.1.1.102). Catalysed by flavin prenyltransferase: ubiX.
L-Tyrosine <=> 3-(4-Hydroxyphenyl)pyruvate. L-Tyrosine + 2-Oxoglutarate <=> 3-(4-Hydroxyphenyl)pyruvate + L-Glutamate (R00734, EC 2.6.1.1, 2.6.1.9). Catalysed by aspartate aminotransferase: VT85_11135; histidinol-phosphate aminotransferase: hisC.
Dimethylallyl diphosphate <=> tRNA containing 6-isopentenyladenosine. Dimethylallyl diphosphate + tRNA adenine <=> Diphosphate + tRNA containing 6-isopentenyladenosine (R01122, EC 2.5.1.75). Catalysed by tRNA dimethylallyltransferase: miaA (VT85_21385).
Dimethylallyl diphosphate <=> 1-Hydroxy-2-methyl-2-butenyl 4-diphosphate. Dimethylallyl diphosphate + 2 Oxidized ferredoxin + H2O <=> 1-Hydroxy-2-methyl-2-butenyl 4-diphosphate + 2 Reduced ferredoxin + 2 H+ (R08210, EC 1.17.7.4). Catalysed by 4-hydroxy-3-methylbut-2-en-1-yl diphosphate reductase: ispH.
Chorismate <=> 3-[(1-Carboxyvinyl)oxy]benzoate. Chorismate <=> 3-[(1-Carboxyvinyl)oxy]benzoate + H2O (R10666, EC 4.2.1.151). Catalysed by chorismate dehydratase: mqnA (VT85_13685).
3-[(1-Carboxyvinyl)oxy]benzoate <=> 6-Amino-6-deoxyfutalosine. S-Adenosyl-L-methionine + 3-[(1-Carboxyvinyl)oxy]benzoate + H2O <=> 6-Amino-6-deoxyfutalosine + L-Methionine + HCO3- (R10667, EC 2.5.1.120). Catalysed by aminodeoxyfutalosine synthase: mqnE_2 (VT85_20755).
Dehypoxanthine futalosine <=> Cyclic dehypoxanthine futalosine. Dehypoxanthine futalosine + S-Adenosyl-L-methionine <=> Cyclic dehypoxanthine futalosine + 5'-Deoxyadenosine + L-Methionine (R08588, EC 1.21.98.1). Catalysed by cyclic dehypoxanthinyl futalosine synthase: mqnE_1 (VT85_13680).
Cyclic dehypoxanthine futalosine <=> 1,4-Dihydroxy-6-naphthoate. Cyclic dehypoxanthine futalosine <=> 1,4-Dihydroxy-6-naphthoate + Glycerone (R08589, EC 4.1.99.29). Catalysed by 5,8-dihydroxy-2-naphthoate synthase: mqnD (VT85_21025).
6-Amino-6-deoxyfutalosine <=> Futalosine. 6-Amino-6-deoxyfutalosine + H2O <=> Futalosine + Ammonia (R10695, EC 3.5.4.40). Catalysed by aminodeoxyfutalosine deaminase: VT85_13665.
(S)-2-Acetolactate <=> (R)-Acetoin. (S)-2-Acetolactate <=> (R)-Acetoin + CO2 (R02948, EC 4.1.1.5). Catalysed by acetolactate decarboxylase: aldB (VT85_02240).
2-Oxoglutarate <=> Succinyl-CoA. 2-Oxoglutarate + CoA + NAD+ <=> Succinyl-CoA + CO2 + NADH + H+ (R08549, EC 1.2.1.105). Catalysed by 2-oxoglutarate dehydrogenase E1 component: kgd (VT85_09325); dihydrolipoyl dehydrogenase: lpd, lpd3; 2-oxoglutarate dehydrogenase E2 component (dihydrolipoamide succinyltransferase): sucB (VT85_09330).
L-Glutamate <=> 2-Oxoglutarate. 2 L-Glutamate + NADP+ <=> L-Glutamine + 2-Oxoglutarate + NADPH + H+ (R00114, EC 1.4.1.13). Catalysed by glutamate synthase (NADPH) large chain: gltB_2 (VT85_14695); glutamate synthase (NADPH) small chain: gltD (VT85_09360), gltB_3 (VT85_14700).
L-Glutamate <=> L-Glutamyl 5-phosphate. ATP + L-Glutamate <=> ADP + L-Glutamyl 5-phosphate (R00239, EC 2.7.2.11). Catalysed by glutamate 5-kinase: proB (VT85_19245).
L-Glutamate <=> N-Acetyl-L-glutamate. Acetyl-CoA + L-Glutamate <=> CoA + N-Acetyl-L-glutamate (R00259, EC 2.3.1.1). Catalysed by amino-acid N-acetyltransferase: argA (VT85_21395); glutamate N-acetyltransferase / amino-acid N-acetyltransferase: argJ (VT85_20305).
N-Acetyl-L-glutamate <=> N-Acetyl-L-glutamate 5-phosphate. ATP + N-Acetyl-L-glutamate <=> ADP + N-Acetyl-L-glutamate 5-phosphate (R02649, EC 2.7.2.8). Catalysed by acetylglutamate kinase: argB (VT85_20270).
Uroporphyrinogen I <=> Coproporphyrinogen I. Uroporphyrinogen I <=> Coproporphyrinogen I + 4 CO2 (R04972, EC 4.1.1.37). Catalysed by uroporphyrinogen decarboxylase: hemE.
Coproporphyrinogen III <=> Coproporphyrin III. Coproporphyrinogen III + 3 Oxygen <=> Coproporphyrin III + 3 Hydrogen peroxide (R04178, EC 1.3.3.15). Catalysed by protoporphyrinogen/coproporphyrinogen III oxidase: hemY_1, hemY_2.
Protoporphyrin <=> Magnesium protoporphyrin. ATP + Protoporphyrin + Magnesium cation + H2O <=> ADP + Orthophosphate + Magnesium protoporphyrin + 2 H+ (R03877, EC 6.6.1.1). Catalysed by magnesium chelatase subunit I: VT85_21580.
Heme <=> Heme O. Heme + H2O + trans,trans-Farnesyl diphosphate <=> Heme O + Diphosphate (R07411, EC 2.5.1.141). Catalysed by heme o synthase: ctaB (VT85_04525).
Heme O <=> Heme A. Heme O + H2O + 2 Acceptor <=> Heme A + 2 Reduced acceptor (R07412, EC 1.17.99.9). Catalysed by heme a synthase: ctaA (VT85_04530).
3-Phospho-D-glycerate <=> 3-Phospho-D-glyceroyl phosphate. ATP + 3-Phospho-D-glycerate <=> ADP + 3-Phospho-D-glyceroyl phosphate (R01512, EC 2.7.2.3). Catalysed by phosphoglycerate kinase: pgk_tpi (VT85_19810).
3-Phospho-D-glycerate <=> 3-Phosphonooxypyruvate. 3-Phospho-D-glycerate + NAD+ <=> 3-Phosphonooxypyruvate + NADH + H+ (R01513, EC 1.1.1.95). Catalysed by D-3-phosphoglycerate dehydrogenase / 2-oxoglutarate reductase: serA_1 (VT85_06310), serA_2 (VT85_12510).
L-Serine <=> Pyruvate. L-Serine <=> Pyruvate + Ammonia (R00220, EC 4.3.1.17, 4.3.1.19). Catalysed by L-serine dehydratase: sdaA (VT85_25420); threonine dehydratase: ilvA (VT85_03520), psdht_2 (VT85_07220).
L-Homocysteine <=> L-Methionine. 5-Methyltetrahydrofolate + L-Homocysteine <=> Tetrahydrofolate + L-Methionine (R00946, EC 2.1.1.13). Catalysed by 5-methyltetrahydrofolate--homocysteine methyltransferase: metH (VT85_17085), yitJ (VT85_17160).
2-(2'-Methylthio)ethylmalic acid <=> 3-(2'-Methylthio)ethylmalic acid (R08620, EC 4.2.1.170). Catalysed by 3-isopropylmalate/(R)-2-methylmalate dehydratase large subunit: leuC.
2-Oxo-5-methylthiopentanoic acid <=> Homomethionine. 2-Oxo-5-methylthiopentanoic acid + L-Amino acid <=> Homomethionine + 2-Oxo acid (R08622, EC 2.6.1.-). Catalysed by branched-chain amino acid aminotransferase: ilvE_1, ilvE_2.
L-Homocysteine <=> L-Methionine. 5-Methyltetrahydropteroyltri-L-glutamate + L-Homocysteine <=> Tetrahydropteroyltri-L-glutamate + L-Methionine (R04405, EC 2.1.1.14). Catalysed by 5-methyltetrahydropteroyltriglutamate--homocysteine methyltransferase: xecA1 (VT85_18205).
D-Glycerate <=> 2-Phospho-D-glycerate. D-Glycerate + ATP <=> 2-Phospho-D-glycerate + ADP (R08572, EC 2.7.1.165). Catalysed by glycerate 2-kinase: garK (VT85_21155).
2-Phospho-D-glycerate <=> Phosphoenolpyruvate. 2-Phospho-D-glycerate <=> Phosphoenolpyruvate + H2O (R00658, EC 4.2.1.11). Catalysed by enolase 1/2/3: eno_1 (VT85_17940), eno_2 (VT85_23460).
2-Phospho-D-glycerate <=> 3-Phospho-D-glycerate (R01518, EC 5.4.2.11, 5.4.2.12). Catalysed by 2,3-bisphosphoglycerate-dependent phosphoglycerate mutase: gpmA (VT85_25980); 2,3-bisphosphoglycerate-dependent phosphoglycerate mutase: pspA_1 (VT85_15150); 2,3-bisphosphoglycerate-independent phosphoglycerate mutase: VT85_13820.
Ammonia <=> L-Glutamine. L-Glutamine + H2O <=> L-Glutamate + Ammonia (R00256, EC 3.5.1.2, 6.3.5.5). Catalysed by carbamoyl-phosphate synthase large subunit: carB; carbamoyl-phosphate synthase small subunit: carA; phosphoribosylformylglycinamidine synthase subunit PurQ / glutaminase: purQ (VT85_15650).
L-Proline <=> (S)-1-Pyrroline-5-carboxylate. L-Proline + NAD+ <=> (S)-1-Pyrroline-5-carboxylate + NADH + H+ (R01248, EC 1.5.1.2). Catalysed by pyrroline-5-carboxylate reductase: proC (VT85_08915).
L-Proline <=> (S)-1-Pyrroline-5-carboxylate. L-Proline + NADP+ <=> (S)-1-Pyrroline-5-carboxylate + NADPH + H+ (R01251, EC 1.5.1.2). Catalysed by pyrroline-5-carboxylate reductase: proC.
L-Proline <=> (S)-1-Pyrroline-5-carboxylate. L-Proline + Quinone <=> (S)-1-Pyrroline-5-carboxylate + Hydroquinone (R01253, EC 1.5.5.2). Catalysed by RHH-type transcriptional regulator, proline utilization regulon repressor / proline dehydrogenase / delta 1-pyrroline-5-carboxylate dehydrogenase: rocA1 (VT85_24415).
ATP + Glycerol <=> ADP + sn-Glycerol 3-phosphate (R00847, EC 2.7.1.30). Catalysed by glycerol kinase: glpK (VT85_17985).
Links D-Glyceraldehyde and D-Glycerate. D-Glyceraldehyde + NAD+ + H2O <=> D-Glycerate + NADH + H+ (R01752, EC 1.2.1.3). Catalysed by aldehyde dehydrogenase (NAD+): gbsA.
Links Triacylglycerol and 1,2-Diacyl-sn-glycerol. Triacylglycerol + H2O <=> 1,2-Diacyl-sn-glycerol + Fatty acid (R02250, EC 3.1.1.3). Catalysed by triacylglycerol lipase: lip (VT85_03840).
Phosphatidate <=> CDP-diacylglycerol. CTP + Phosphatidate <=> Diphosphate + CDP-diacylglycerol (R01799, EC 2.7.7.41). Catalysed by phosphatidate cytidylyltransferase: cdsA (VT85_04750).
CDP-diacylglycerol <=> Phosphatidylcholine. CDP-diacylglycerol + Choline <=> CMP + Phosphatidylcholine (R05794, EC 2.7.8.24). Catalysed by phosphatidylcholine synthase: pcs (VT85_04340).
Phosphatidate <=> 1-Acyl-sn-glycerol 3-phosphate. Phosphatidate + CoA <=> 1-Acyl-sn-glycerol 3-phosphate + Acyl-CoA (R02241, EC 2.3.1.51). Catalysed by 1-acyl-sn-glycerol-3-phosphate acyltransferase: plsC_1 (VT85_19335), plsC_2 (VT85_24055).
ADP <=> ATP. ATP + NDP <=> ADP + Nucleoside triphosphate (R00331, EC 2.7.4.6). Catalysed by nucleoside-diphosphate kinase: ndk (VT85_07760).
L-Glutamate 5-semialdehyde <=> L-Glutamyl 5-phosphate. L-Glutamate 5-semialdehyde + Orthophosphate + NADP+ <=> L-Glutamyl 5-phosphate + NADPH + H+ (R03313, EC 1.2.1.41). Catalysed by glutamate-5-semialdehyde dehydrogenase: proA (VT85_04705).
N-Acetyl-L-glutamate 5-semialdehyde <=> N-Acetyl-L-glutamate 5-phosphate. N-Acetyl-L-glutamate 5-semialdehyde + Orthophosphate + NADP+ <=> N-Acetyl-L-glutamate 5-phosphate + NADPH + H+ (R03443, EC 1.2.1.38). Catalysed by N-acetyl-gamma-glutamyl-phosphate reductase: argC (VT85_21170).
S-Adenosylmethioninamine + Putrescine <=> Spermidine. S-Adenosylmethioninamine + Putrescine <=> 5'-Methylthioadenosine + Spermidine (R01920, EC 2.5.1.16). Catalysed by spermidine synthase: speE (VT85_24120).
sn-Glycerol 3-phosphate <=> Glycerone phosphate. sn-Glycerol 3-phosphate + NAD+ <=> Glycerone phosphate + NADH + H+ (R00842, EC 1.1.1.94). Catalysed by glycerol-3-phosphate dehydrogenase (NAD(P)+): gpsA (VT85_19595).
sn-Glycerol 3-phosphate <=> Glycerone phosphate. sn-Glycerol 3-phosphate + NADP+ <=> Glycerone phosphate + NADPH + H+ (R00844, EC 1.1.1.94). Catalysed by glycerol-3-phosphate dehydrogenase (NAD(P)+): gpsA.
sn-Glycerol 3-phosphate <=> Glycerone phosphate. sn-Glycerol 3-phosphate + FAD <=> Glycerone phosphate + FADH2 (R00848, EC 1.1.5.3). Catalysed by glycerol-3-phosphate dehydrogenase: glpD (VT85_20380).
D-Ribulose 5-phosphate <=> D-Xylulose 5-phosphate (R01529, EC 5.1.3.1). Catalysed by ribulose-phosphate 3-epimerase: rpe (VT85_25090).
2-Polyprenyl-6-methoxy-1,4-benzoquinone <=> 2-Polyprenyl-3-methyl-6-methoxy-1,4-benzoquinone. 2-Polyprenyl-6-methoxy-1,4-benzoquinone + S-Adenosyl-L-methionine <=> 2-Polyprenyl-3-methyl-6-methoxy-1,4-benzoquinone + S-Adenosyl-L-homocysteine (R08774). Catalysed by demethylmenaquinone methyltransferase / 2-methoxy-6-polyprenyl-1,4-benzoquinol methylase: ubiE_7.
D-Fructose 6-phosphate <=> D-Fructose 1,6-bisphosphate. ATP + D-Fructose 6-phosphate <=> ADP + D-Fructose 1,6-bisphosphate (R00756, EC 2.7.1.11). Catalysed by 6-phosphofructokinase 1: pfp_2 (VT85_05195); ATP-dependent phosphofructokinase / diphosphate-dependent phosphofructokinase: pfp_1 (VT85_01795), pfkA1_1 (VT85_16205), pfkA1_2 (VT85_18460).
D-Fructose 1,6-bisphosphate <=> Glycerone phosphate + D-Glyceraldehyde 3-phosphate (R01068, EC 4.1.2.13). Catalysed by fructose-bisphosphate aldolase, class I: fbaB (VT85_00870).
D-Glyceraldehyde 3-phosphate <=> Glycerone phosphate (R01015, EC 5.3.1.1). Catalysed by triosephosphate isomerase (TIM): tpiA (VT85_22975).
D-Glyceraldehyde 3-phosphate <=> 3-Phospho-D-glyceroyl phosphate. D-Glyceraldehyde 3-phosphate + Orthophosphate + NAD+ <=> 3-Phospho-D-glyceroyl phosphate + NADH + H+ (R01061, EC 1.2.1.12). Catalysed by glyceraldehyde 3-phosphate dehydrogenase (phosphorylating): gap (VT85_19805).
D-Glyceraldehyde 3-phosphate + D-Fructose 6-phosphate <=> D-Erythrose 4-phosphate + D-Xylulose 5-phosphate. D-Fructose 6-phosphate + D-Glyceraldehyde 3-phosphate <=> D-Erythrose 4-phosphate + D-Xylulose 5-phosphate (R01067, EC 2.2.1.1). Catalysed by transketolase: tkt (VT85_16190).
D-Glyceraldehyde 3-phosphate + Sedoheptulose 7-phosphate <=> D-Xylulose 5-phosphate + D-Ribose 5-phosphate. Sedoheptulose 7-phosphate + D-Glyceraldehyde 3-phosphate <=> D-Ribose 5-phosphate + D-Xylulose 5-phosphate (R01641, EC 2.2.1.1). Catalysed by transketolase: tkt.
D-Ribose 5-phosphate <=> 5-Phospho-alpha-D-ribose 1-diphosphate. ATP + D-Ribose 5-phosphate <=> AMP + 5-Phospho-alpha-D-ribose 1-diphosphate (R01049, EC 2.7.6.1). Catalysed by ribose-phosphate pyrophosphokinase: prs (VT85_06055).
D-Ribose 5-phosphate <=> D-Ribulose 5-phosphate (R01056, EC 5.3.1.6). Catalysed by ribose 5-phosphate isomerase A: rpiA (VT85_02610).
D-Glyceraldehyde 3-phosphate + Sedoheptulose 7-phosphate <=> D-Erythrose 4-phosphate + D-Fructose 6-phosphate. Sedoheptulose 7-phosphate + D-Glyceraldehyde 3-phosphate <=> D-Erythrose 4-phosphate + D-Fructose 6-phosphate (R08575, EC 2.2.1.2). Catalysed by transaldolase: tal (VT85_13600).
D-Fructose 6-phosphate <=> D-Fructose 1,6-bisphosphate. D-Fructose 1,6-bisphosphate + H2O <=> D-Fructose 6-phosphate + Orthophosphate (R00762, EC 3.1.3.11). Catalysed by fructose-1,6-bisphosphatase II: glpX (VT85_16865).
D-Fructose 6-phosphate <=> D-Fructose 1,6-bisphosphate. Diphosphate + D-Fructose 6-phosphate <=> Orthophosphate + D-Fructose 1,6-bisphosphate (R00764, EC 2.7.1.90). Catalysed by ATP-dependent phosphofructokinase / diphosphate-dependent phosphofructokinase: pfp_1, pfkA1_1, pfkA1_2.
D-Mannose 1-phosphate <=> NDP-D-mannose (R11429). Catalysed by NDP-mannose synthase: hddC (VT85_20530).
NDP-2-amino-4-oxo-2,6-dideoxy-D-galactose <=> NDP-2-amino-2,6-dideoxy-D-galactose (R11433). Catalysed by NDP-hexose 4-ketoreductase: rmd_2 (VT85_20550).
L-2-Aminoadipate <=> 2-Oxoadipate. L-2-Aminoadipate + 2-Oxoglutarate <=> 2-Oxoadipate + L-Glutamate (R01939, EC 2.6.1.39). Catalysed by 2-aminoadipate transaminase: lysN.
2-Oxoadipate <=> Glutaryl-CoA. 2-Oxoadipate + CoA + NAD+ <=> Glutaryl-CoA + CO2 + NADH + H+ (R01933, EC 1.2.1.-). Catalysed by dihydrolipoyl dehydrogenase: lpd, lpd3; 2-oxoglutarate dehydrogenase E2 component (dihydrolipoamide succinyltransferase): sucB.
Indole <=> L-Tryptophan. L-Serine + Indole <=> L-Tryptophan + H2O (R00674, EC 4.2.1.20). Catalysed by tryptophan synthase alpha chain: trpA; tryptophan synthase beta chain: trpB.
L-Arginine <=> Agmatine. L-Arginine <=> Agmatine + CO2 (R00566, EC 4.1.1.19). Catalysed by arginine decarboxylase: VT85_06155.
Agmatine <=> N-Carbamoylputrescine. Agmatine + H2O <=> N-Carbamoylputrescine + Ammonia (R01416, EC 3.5.3.12). Catalysed by agmatine deiminase: aguA (VT85_23600).
Propanoyl-CoA <=> (S)-Methylmalonyl-CoA. ATP + Propanoyl-CoA + HCO3- <=> ADP + Orthophosphate + (S)-Methylmalonyl-CoA (R01859, EC 6.4.1.3). Catalysed by propionyl-CoA carboxylase alpha subunit: accC_2 (VT85_16840); propionyl-CoA carboxylase beta subunit: accD5 (VT85_16845).
Isocitrate <=> 2-Oxoglutarate. Isocitrate + NAD+ <=> 2-Oxoglutarate + CO2 + NADH + H+ (R00709, EC 1.1.1.41). Catalysed by isocitrate dehydrogenase (NAD+): hicd (VT85_11360).
Isocitrate <=> Oxalosuccinate. Isocitrate + NADP+ <=> Oxalosuccinate + NADPH + H+ (R01899, EC 1.1.1.42). Catalysed by isocitrate dehydrogenase: icd (VT85_05825).
Oxalosuccinate <=> 2-Oxoglutarate. Oxalosuccinate <=> 2-Oxoglutarate + CO2 (R00268, EC 1.1.1.42). Catalysed by isocitrate dehydrogenase: icd.
(S)-Malate <=> Fumarate. (S)-Malate <=> Fumarate + H2O (R01082, EC 4.2.1.2). Catalysed by fumarate hydratase, class I: fumB (VT85_17935); fumarate hydratase, class II: fumC (VT85_18615).
D-Glucose 1-phosphate <=> alpha-D-Glucose 6-phosphate (R00959, EC 5.4.2.2). Catalysed by phosphoglucomutase: pgcA (VT85_16070).
alpha-D-Glucose 6-phosphate <=> beta-D-Glucose 6-phosphate (R02739, EC 5.3.1.9). Catalysed by glucose-6-phosphate isomerase: pgi (VT85_02065).
beta-D-Glucose 6-phosphate <=> D-Glucono-1,5-lactone 6-phosphate. beta-D-Glucose 6-phosphate + NADP+ <=> D-Glucono-1,5-lactone 6-phosphate + NADPH + H+ (R02736, EC 1.1.1.363, 1.1.1.49). Catalysed by glucose-6-phosphate 1-dehydrogenase: zwf (VT85_02790).
D-Glucono-1,5-lactone 6-phosphate <=> 6-Phospho-D-gluconate. D-Glucono-1,5-lactone 6-phosphate + H2O <=> 6-Phospho-D-gluconate (R02035, EC 3.1.1.31). Catalysed by 6-phosphogluconolactonase: pgl_1 (VT85_12760), pgl_2 (VT85_24895).
6-Phospho-D-gluconate <=> D-Ribulose 5-phosphate. 6-Phospho-D-gluconate + NADP+ <=> D-Ribulose 5-phosphate + CO2 + NADPH + H+ (R01528, EC 1.1.1.44). Catalysed by 6-phosphogluconate dehydrogenase: gndA (VT85_18455).
6-Phospho-D-gluconate <=> D-Ribulose 5-phosphate. 6-Phospho-D-gluconate + NAD+ <=> D-Ribulose 5-phosphate + CO2 + NADH + H+ (R10221, EC 1.1.1.343). Catalysed by 6-phosphogluconate dehydrogenase: gndA.
beta-D-Glucose 6-phosphate <=> D-Glucono-1,5-lactone 6-phosphate. beta-D-Glucose 6-phosphate + NAD+ <=> D-Glucono-1,5-lactone 6-phosphate + NADH + H+ (R10907, EC 1.1.1.363). Catalysed by glucose-6-phosphate 1-dehydrogenase: zwf.
alpha-D-Glucose 6-phosphate <=> beta-D-Fructose 6-phosphate (R02740, EC 5.3.1.9). Catalysed by glucose-6-phosphate isomerase: pgi.
alpha-D-Glucose 6-phosphate <=> D-Fructose 6-phosphate (R13199, EC 5.3.1.9). Catalysed by glucose-6-phosphate isomerase: pgi.
D-Glucose 1-phosphate <=> D-Glucose 6-phosphate (R08639, EC 5.4.2.2). Catalysed by phosphoglucomutase: pgcA.
D-Glucose 6-phosphate <=> D-Glucose. ATP + D-Glucose <=> ADP + D-Glucose 6-phosphate (R00299, EC 2.7.1.2). Catalysed by glucokinase: glcK_1 (VT85_06855), glcK_2 (VT85_12290), glcK_3 (VT85_18300).
D-Glucono-1,5-lactone <=> D-Gluconic acid. D-Glucono-1,5-lactone + H2O <=> D-Gluconic acid (R01519, EC 3.1.1.17). Catalysed by gluconolactonase: gnl_1 (VT85_14620), gnl_2 (VT85_19970), gnl_3 (VT85_23330).
D-Glucose <=> D-Glucono-1,5-lactone. D-Glucose + Ubiquinone <=> D-Glucono-1,5-lactone + Ubiquinol (R06620, EC 1.1.5.2). Catalysed by quinoprotein glucose dehydrogenase: VT85_03525, gcd (VT85_13575).
D-Glucose 6-phosphate <=> D-Fructose 6-phosphate (R00771, EC 5.3.1.9). Catalysed by glucose-6-phosphate isomerase: pgi.
D-Glucose 6-phosphate <=> 1D-myo-Inositol 3-phosphate (R07324, EC 5.5.1.4). Catalysed by myo-inositol-1-phosphate synthase: VT85_01950.
1D-myo-Inositol 3-phosphate <=> myo-Inositol. 1D-myo-Inositol 3-phosphate + H2O <=> myo-Inositol + Orthophosphate (R01187, EC 3.1.3.25). Catalysed by myo-inositol-1(or 4)-monophosphatase: suhB_1 (VT85_03955), suhB_2 (VT85_24840).
myo-Inositol <=> 2,4,6/3,5-Pentahydroxycyclohexanone. myo-Inositol + NAD+ <=> 2,4,6/3,5-Pentahydroxycyclohexanone + NADH + H+ (R01183, EC 1.1.1.18). Catalysed by myo-inositol 2-dehydrogenase / D-chiro-inositol 1-dehydrogenase: iolG_13 (VT85_15860), idhA (VT85_20245).
Starch <=> D-Glucose 1-phosphate. Starch + Orthophosphate <=> Amylose + D-Glucose 1-phosphate (R02111, EC 2.4.1.1). Catalysed by glycogen phosphorylase: malP (VT85_03665); 4-alpha-glucanotransferase: malQ (VT85_19895); 4-alpha-glucanotransferase: amyA_2 (VT85_21095).
Starch <=> Maltose + Dextrin. Starch <=> Dextrin + Maltose (R02112, EC 3.2.1.1, 3.2.1.133). Catalysed by cyclomaltodextrinase / maltogenic alpha-amylase / neopullulanase: nplT_2 (VT85_21560); maltose alpha-D-glucosyltransferase / alpha-amylase: treS (VT85_16765).
Maltodextrin <=> Maltose. Maltodextrin + H2O <=> Maltose (R11262, EC 3.2.1.1, 3.2.1.133). Catalysed by cyclomaltodextrinase / maltogenic alpha-amylase / neopullulanase: nplT_2; maltose alpha-D-glucosyltransferase / alpha-amylase: treS.
L-Homoserine <=> O-Succinyl-L-homoserine. Succinyl-CoA + L-Homoserine <=> CoA + O-Succinyl-L-homoserine (R01777, EC 2.3.1.46). Catalysed by homoserine O-acetyltransferase/O-succinyltransferase: metX (VT85_10545).
Succinate <=> Succinyl-CoA. ATP + Succinate + CoA <=> ADP + Orthophosphate + Succinyl-CoA (R00405, EC 6.2.1.5). Catalysed by succinyl-CoA synthetase alpha subunit: sucD_2 (VT85_05875); succinyl-CoA synthetase beta subunit: sucC (VT85_05880).
Succinate <=> Fumarate. Quinone + Succinate <=> Hydroquinone + Fumarate (R02164, EC 1.3.5.1). Catalysed by succinate dehydrogenase flavoprotein subunit: frdA (VT85_16905); succinate dehydrogenase iron-sulfur subunit: frdB (VT85_16910); succinate dehydrogenase cytochrome b subunit: VT85_16900.
L-Threonine <=> Glycine. L-Threonine <=> Glycine + Acetaldehyde (R00751, EC 4.1.2.48). Catalysed by threonine aldolase: ltaA (VT85_20320).
L-Threonine <=> 2-Oxobutanoate. L-Threonine <=> 2-Oxobutanoate + Ammonia (R00996, EC 4.3.1.19). Catalysed by threonine dehydratase: ilvA, psdht_2.
Fe-coproporphyrin III <=> Coproporphyrin III. Fe-coproporphyrin III + 2 H+ <=> Coproporphyrin III + Fe2+ (R11329, EC 4.99.1.9). Catalysed by protoporphyrin/coproporphyrin ferrochelatase: hemH.
Aminofructose 6-phosphate <=> Iminoerythrose 4-phosphate. Aminofructose 6-phosphate + D-Ribose 5-phosphate <=> Iminoerythrose 4-phosphate + Sedoheptulose 7-phosphate (R06590, EC 2.2.1.1). Catalysed by transketolase: tkt.
4,4'-Diaponeurosporene <=> 4,4'-Diaponeurosporenic acid. 4,4'-Diaponeurosporene + 3 Reduced acceptor + 3 Oxygen <=> 4,4'-Diaponeurosporenic acid + 3 Acceptor + 4 H2O (R07654). Catalysed by diapolycopene oxygenase: crtP (VT85_17065).
4,4'-Diapolycopene <=> 4,4'-Diapolycopenedial. 4,4'-Diapolycopene + 4 Reduced acceptor + 4 Oxygen <=> 4,4'-Diapolycopenedial + 4 Acceptor + 6 H2O (R09671, EC 1.14.99.44). Catalysed by diapolycopene oxygenase: crtP.
AMP <=> ADP. ATP + AMP <=> 2 ADP (R00127, EC 2.7.4.3). Catalysed by adenylate kinase: adk_1 (VT85_12870), adk_2 (VT85_15155).
IMP <=> 1-(5'-Phosphoribosyl)-5-formamido-4-imidazolecarboxamide. IMP + H2O <=> 1-(5'-Phosphoribosyl)-5-formamido-4-imidazolecarboxamide (R01127, EC 3.5.4.10). Catalysed by phosphoribosylaminoimidazolecarboxamide formyltransferase / IMP cyclohydrolase: purH (VT85_05190).
IMP <=> Xanthosine 5'-phosphate. IMP + NAD+ + H2O <=> Xanthosine 5'-phosphate + NADH + H+ (R01130, EC 1.1.1.205). Catalysed by IMP dehydrogenase: guaB_2 (VT85_25160).
Xanthosine 5'-phosphate <=> Xanthine. Xanthosine 5'-phosphate + Diphosphate <=> Xanthine + 5-Phospho-alpha-D-ribose 1-diphosphate (R02142, EC 2.4.2.8). Catalysed by hypoxanthine phosphoribosyltransferase: hpt (VT85_00890).
Xanthosine 5'-phosphate <=> Xanthosine. Xanthosine 5'-phosphate + H2O <=> Xanthosine + Orthophosphate (R02719, EC 3.1.3.5). Catalysed by 5'/3'-nucleotidase: surE_1 (VT85_09250), surE_2 (VT85_25360).
Xanthosine <=> Xanthine. Xanthosine + Orthophosphate <=> Xanthine + alpha-D-Ribose 1-phosphate (R02297, EC 2.4.2.1). Catalysed by purine-nucleoside phosphorylase: punA_1 (VT85_03225), punA_2 (VT85_19535).
Sulfate <=> Adenylyl sulfate. ATP + Sulfate <=> Diphosphate + Adenylyl sulfate (R00529, EC 2.7.7.4). Catalysed by bifunctional enzyme CysN/CysC: cysNC (VT85_20360); sulfate adenylyltransferase subunit 2: cysD (VT85_20365); sulfate adenylyltransferase: sat_cysC (VT85_19730).
L-Asparagine <=> L-Aspartate. ATP + L-Aspartate + L-Glutamine + H2O <=> AMP + Diphosphate + L-Asparagine + L-Glutamate (R00578, EC 6.3.5.4). Catalysed by asparagine synthase (glutamine-hydrolysing): asnB_1 (VT85_00770), asnB_2 (VT85_01085), asnB_3 (VT85_02350), asnB_4 (VT85_13965), asnB_5 (VT85_17545).
(S)-Lactate <=> Pyruvate. (S)-Lactate + NAD+ <=> Pyruvate + NADH + H+ (R00703, EC 1.1.1.27). Catalysed by L-lactate dehydrogenase: ldh (VT85_11380).
5-Phosphoribosylamine <=> 5-Phospho-alpha-D-ribose 1-diphosphate. 5-Phosphoribosylamine + Diphosphate + L-Glutamate <=> L-Glutamine + 5-Phospho-alpha-D-ribose 1-diphosphate + H2O (R01072, EC 2.4.2.14). Catalysed by amidophosphoribosyltransferase: purF (VT85_19250).
L-Leucine <=> 4-Methyl-2-oxopentanoate. L-Leucine + 2-Oxoglutarate <=> 4-Methyl-2-oxopentanoate + L-Glutamate (R01090, EC 2.6.1.42). Catalysed by branched-chain amino acid aminotransferase: ilvE_1, ilvE_2.
alpha-D-Glucose <=> beta-D-Glucose (R01602, EC 5.1.3.3). Catalysed by aldose 1-epimerase: mro (VT85_06555), galM (VT85_24555).
beta-D-Glucose <=> beta-D-Glucose 6-phosphate. ATP + beta-D-Glucose <=> ADP + beta-D-Glucose 6-phosphate (R01600, EC 2.7.1.2). Catalysed by glucokinase: glcK_1, glcK_2, glcK_3.
Apo-[acyl-carrier protein] <=> Acyl-carrier protein. CoA + Apo-[acyl-carrier protein] <=> Adenosine 3',5'-bisphosphate + Acyl-carrier protein (R01625, EC 2.7.8.7). Catalysed by holo-[acyl-carrier protein] synthase: acpS (VT85_20120).
alpha-D-Glucose <=> alpha-D-Glucose 6-phosphate. ATP + alpha-D-Glucose <=> ADP + alpha-D-Glucose 6-phosphate (R01786, EC 2.7.1.2). Catalysed by glucokinase: glcK_1, glcK_2, glcK_3.
N-Acetylornithine <=> N-Acetyl-L-glutamate 5-semialdehyde. N-Acetylornithine + 2-Oxoglutarate <=> N-Acetyl-L-glutamate 5-semialdehyde + L-Glutamate (R02283, EC 2.6.1.11). Catalysed by acetylornithine/N-succinyldiaminopimelate aminotransferase: argD (VT85_20275).
5-Phosphoribosylamine <=> 5'-Phosphoribosylglycinamide. ATP + 5-Phosphoribosylamine + Glycine <=> ADP + Orthophosphate + 5'-Phosphoribosylglycinamide (R04144, EC 6.3.4.13). Catalysed by phosphoribosylamine---glycine ligase: purD (VT85_21630).
5'-Phosphoribosylglycinamide <=> 5'-Phosphoribosyl-N-formylglycinamide. 10-Formyltetrahydrofolate + 5'-Phosphoribosylglycinamide <=> Tetrahydrofolate + 5'-Phosphoribosyl-N-formylglycinamide (R04325, EC 2.1.2.2). Catalysed by phosphoribosylglycinamide formyltransferase 1: purN (VT85_03235).
5'-Phosphoribosyl-N-formylglycinamide <=> 2-(Formamido)-N1-(5'-phosphoribosyl)acetamidine. ATP + 5'-Phosphoribosyl-N-formylglycinamide + L-Glutamine + H2O <=> ADP + Orthophosphate + 2-(Formamido)-N1-(5'-phosphoribosyl)acetamidine + L-Glutamate (R04463, EC 6.3.5.3). Catalysed by phosphoribosylformylglycinamidine synthase subunit PurQ / glutaminase: purQ; phosphoribosylformylglycinamidine synthase subunit PurSL: purL_1 (VT85_15660), purL_2 (VT85_15665).
2-(Formamido)-N1-(5'-phosphoribosyl)acetamidine <=> Aminoimidazole ribotide. ATP + 2-(Formamido)-N1-(5'-phosphoribosyl)acetamidine <=> ADP + Orthophosphate + Aminoimidazole ribotide (R04208, EC 6.3.3.1). Catalysed by phosphoribosylformylglycinamidine cyclo-ligase: purM (VT85_09310).
Aminoimidazole ribotide <=> 5-Carboxyamino-1-(5-phospho-D-ribosyl)imidazole. ATP + Aminoimidazole ribotide + HCO3- <=> ADP + Orthophosphate + 5-Carboxyamino-1-(5-phospho-D-ribosyl)imidazole (R07404, EC 6.3.4.18). Catalysed by 5-(carboxyamino)imidazole ribonucleotide synthase: purK (VT85_09665).
5-Carboxyamino-1-(5-phospho-D-ribosyl)imidazole <=> 1-(5-Phospho-D-ribosyl)-5-amino-4-imidazolecarboxylate (R07405, EC 5.4.99.18). Catalysed by 5-(carboxyamino)imidazole ribonucleotide mutase: purE (VT85_09660).
1-(5-Phospho-D-ribosyl)-5-amino-4-imidazolecarboxylate <=> 1-(5'-Phosphoribosyl)-5-amino-4-(N-succinocarboxamide)-imidazole. ATP + 1-(5-Phospho-D-ribosyl)-5-amino-4-imidazolecarboxylate + L-Aspartate <=> ADP + Orthophosphate + 1-(5'-Phosphoribosyl)-5-amino-4-(N-succinocarboxamide)-imidazole (R04591, EC 6.3.2.6). Catalysed by phosphoribosylaminoimidazole-succinocarboxamide synthase: purC (VT85_08455).
1-(5'-Phosphoribosyl)-5-amino-4-(N-succinocarboxamide)-imidazole <=> 1-(5'-Phosphoribosyl)-5-amino-4-imidazolecarboxamide. 1-(5'-Phosphoribosyl)-5-amino-4-(N-succinocarboxamide)-imidazole <=> Fumarate + 1-(5'-Phosphoribosyl)-5-amino-4-imidazolecarboxamide (R04559, EC 4.3.2.2). Catalysed by adenylosuccinate lyase: purB (VT85_14390).
1-(5'-Phosphoribosyl)-5-amino-4-imidazolecarboxamide <=> 1-(5'-Phosphoribosyl)-5-formamido-4-imidazolecarboxamide. 10-Formyltetrahydrofolate + 1-(5'-Phosphoribosyl)-5-amino-4-imidazolecarboxamide <=> Tetrahydrofolate + 1-(5'-Phosphoribosyl)-5-formamido-4-imidazolecarboxamide (R04560, EC 2.1.2.3). Catalysed by phosphoribosylaminoimidazolecarboxamide formyltransferase / IMP cyclohydrolase: purH.
2-Octaprenyl-6-methoxy-1,4-benzoquinone <=> 2-Octaprenyl-3-methyl-6-methoxy-1,4-benzoquinone. 2-Octaprenyl-6-methoxy-1,4-benzoquinone + S-Adenosyl-L-methionine <=> 2-Octaprenyl-3-methyl-6-methoxy-1,4-benzoquinone + S-Adenosyl-L-homocysteine (R04990). Catalysed by demethylmenaquinone methyltransferase / 2-methoxy-6-polyprenyl-1,4-benzoquinol methylase: ubiE_7.
Diplopterol <=> Squalene. Squalene + H2O <=> Diplopterol (R07323, EC 4.2.1.129). Catalysed by squalene-hopene/tetraprenyl-beta-curcumene cyclase: VT85_07400, shc (VT85_20580).
UDP-glucose <=> D-Glucose 1-phosphate. UTP + D-Glucose 1-phosphate <=> Diphosphate + UDP-glucose (R00289, EC 2.7.7.9). Catalysed by UTP--glucose-1-phosphate uridylyltransferase: gtaB (VT85_06140).
D-Fructose <=> D-Fructose 6-phosphate. ATP + D-Fructose <=> ADP + D-Fructose 6-phosphate (R00760, EC 2.7.1.4). Catalysed by fructokinase: iolC (VT85_11825).
Sucrose <=> D-Fructose. Sucrose + H2O <=> D-Fructose + D-Glucose (R00801, EC 3.2.1.26). Catalysed by beta-fructofuranosidase: bfrA (VT85_24680).
Prephytoene diphosphate <=> all-trans-Phytoene + Diphosphate (R07270, EC 2.5.1.32). Catalysed by 15-cis-phytoene synthase: crtB_1.
Enzyme N6-(dihydrolipoyl)lysine + NAD+ <=> Enzyme N6-(lipoyl)lysine + NADH + H+ (R07618, EC 1.8.1.4). Catalysed by dihydrolipoyl dehydrogenase: lpd, lpd3.

[Other genes on the map]
ppdK (VT85_18005): Pyruvate, phosphate dikinase [K01006; EC 2.7.9.1]
plsX (VT85_02690): Phosphate acyltransferase [K03621; EC 2.3.1.274]
VT85_23605: N-carbamoyl-D-amino acid hydrolase [K12251; EC 3.5.1.53]
VT85_13075: ASPIC and UnbV [K21162]
VT85_13070: hypothetical protein [K21163]
VT85_06765: hypothetical protein [K28013; EC 4.3.1.12]

The pathway described above: Biosynthesis of secondary metabolites - Planctomyces sp. SH-PL62
KEGG pathway plh01110

[Modules complete in this genome]
Lysine biosynthesis, DAP aminotransferase pathway, aspartate => lysine (M00527)
Valine/isoleucine biosynthesis, pyruvate => valine / 2-oxobutanoate => isoleucine (M00019)
Cysteine biosynthesis, serine => cysteine (M00021)
Shikimate pathway, phosphoenolpyruvate + erythrose-4P => chorismate (M00022)
Pantothenate biosynthesis, valine/L-aspartate => pantothenate (M00119)
Trehalose biosynthesis, D-glucose-1P => trehalose (M00565)
Leucine biosynthesis, 2-oxoisovalerate => 2-oxoisocaproate (M00432)
dTDP-L-Rha biosynthesis, Glc-1P => dTDP-L-Rha (M00793)
Ornithine-ammonia cycle (M00978)

[Related pathways]
Glycolysis / Gluconeogenesis; Citrate cycle (TCA cycle); Pentose phosphate pathway; Ascorbate and aldarate metabolism; Ubiquinone and other terpenoid-quinone biosynthesis; Arginine biosynthesis; Purine metabolism; Alanine, aspartate and glutamate metabolism; Glycine, serine and threonine metabolism; Monobactam biosynthesis; Cysteine and methionine metabolism; Valine, leucine and isoleucine degradation; Valine, leucine and isoleucine biosynthesis; Lysine biosynthesis; Penicillin and cephalosporin biosynthesis; Carbapenem biosynthesis; Prodigiosin biosynthesis; Histidine metabolism; Tryptophan metabolism; Phenylalanine, tyrosine and tryptophan biosynthesis; Novobiocin biosynthesis; Cyanoamino acid metabolism; Starch and sucrose metabolism; Streptomycin biosynthesis; Polyketide sugar unit biosynthesis; Acarbose and validamycin biosynthesis; Glycerophospholipid metabolism; Glyoxylate and dicarboxylate metabolism; Butanoate metabolism; Riboflavin metabolism; Pantothenate and CoA biosynthesis; Porphyrin metabolism; Terpenoid backbone biosynthesis; Carotenoid biosynthesis; Sesquiterpenoid and triterpenoid biosynthesis; Biosynthesis of various plant secondary metabolites; Biosynthesis of enediyne antibiotics
